One subsystem of nanno_CCMP537_no_underscores (svooss/iSO1949_N_oceanica-GEM), a genome-scale metabolic model of an organism or community that the file does not name: 112 reactions and 97 genes.

- ATP + CoA + Hexadecanoate (n-C16:0) => AMP + Diphosphate + hexadecanoyl-CoA in the cytoplasm. long-chain-CoA synthetase (16:0) (EC 6.2.1.3), encoded by NSV4U000284.m.14424 or NSV4U000284.m.14425 or NSV4U000397.m.14662 or NSV4U000397.m.14665 or NSV4U000607.m.15090 or NSV4U001001.m.15786 or NSV4U001514.m.16816 or NSV4U006958.m.24987 or NSV4U007031.m.25093 or NSV4U007208.m.25324 or NSV4U023533.m.42427 or evm.model.NODE_19954_length_56719_cov_39.322945.13 or evm.model.NODE_25114_length_134913_cov_26.304485.26 or evm.model.NODE_3885_length_7721_cov_39.424686.2 or evm.model.NODE_5035_length_104762_cov_45.917507.16 or evm.model.NODE_6224_length_2853_cov_22.218016.1 or evm.model.NODE_799_length_13273_cov_30.081217.6 or evm.model.NODE_992_length_13042_cov_28.418264.2.
- H+ + (R)-Methylmalonyl-CoA <=> Succinyl-CoA in the cytoplasm. Methylmalonyl-CoA mutase (EC 5.4.99.2), encoded by evm.model.NODE_14507_length_122425_cov_25.969965.19.
- Acetoacetyl-CoA + H+ + Succinate <=> Acetoacetate + Succinyl-CoA in the cytoplasm. 3-oxoacid CoA-transferase (Succinyl-CoA: acetoacetate) (EC 2.8.3.5), encoded by NSV4U003079.m.19426.
- ATP + CoA + ttdca => AMP + Diphosphate + tetradecanoyl-CoA in the cytoplasm. long-chain-CoA synthetase (14:0), encoded by NSV4U000284.m.14424 or NSV4U000284.m.14425 or NSV4U000397.m.14662 or NSV4U000397.m.14665 or NSV4U000607.m.15090 or NSV4U001001.m.15786 or NSV4U001514.m.16816 or NSV4U006958.m.24987 or NSV4U007031.m.25093 or NSV4U007208.m.25324 or NSV4U023533.m.42427 or evm.model.NODE_19954_length_56719_cov_39.322945.13 or evm.model.NODE_25114_length_134913_cov_26.304485.26 or evm.model.NODE_3885_length_7721_cov_39.424686.2 or evm.model.NODE_5035_length_104762_cov_45.917507.16 or evm.model.NODE_6224_length_2853_cov_22.218016.1 or evm.model.NODE_799_length_13273_cov_30.081217.6 or evm.model.NODE_992_length_13042_cov_28.418264.2.
- ATP + CoA + Hexadecenoate (16:1(9Z)) => AMP + Diphosphate + (9Z)-hexadecenoyl-CoA in the cytoplasm. long-chain-CoA synthetase (161(9Z)), encoded by NSV4U000284.m.14424 or NSV4U000284.m.14425 or NSV4U000397.m.14662 or NSV4U000397.m.14665 or NSV4U000607.m.15090 or NSV4U001001.m.15786 or NSV4U001514.m.16816 or NSV4U006958.m.24987 or NSV4U007031.m.25093 or NSV4U007208.m.25324 or NSV4U023533.m.42427 or evm.model.NODE_19954_length_56719_cov_39.322945.13 or evm.model.NODE_25114_length_134913_cov_26.304485.26 or evm.model.NODE_3885_length_7721_cov_39.424686.2 or evm.model.NODE_5035_length_104762_cov_45.917507.16 or evm.model.NODE_6224_length_2853_cov_22.218016.1 or evm.model.NODE_799_length_13273_cov_30.081217.6 or evm.model.NODE_992_length_13042_cov_28.418264.2.
- ATP + CoA + hexadecadienoate => AMP + Diphosphate + Hexadecadienoyl-CoA in the cytoplasm. long-chain-CoA synthetase (16:2), encoded by NSV4U000284.m.14424 or NSV4U000397.m.14662 or NSV4U000397.m.14665 or NSV4U000607.m.15090 or NSV4U001001.m.15786 or NSV4U001514.m.16816 or NSV4U006958.m.24987 or NSV4U007031.m.25093 or NSV4U007208.m.25324 or NSV4U023533.m.42427 or evm.model.NODE_19954_length_56719_cov_39.322945.13 or evm.model.NODE_25114_length_134913_cov_26.304485.26 or evm.model.NODE_3885_length_7721_cov_39.424686.2 or evm.model.NODE_5035_length_104762_cov_45.917507.16 or evm.model.NODE_6224_length_2853_cov_22.218016.1 or evm.model.NODE_799_length_13273_cov_30.081217.6 or evm.model.NODE_992_length_13042_cov_28.418264.2.
- linoleate + atp + coa => linolenoyl-CoA + amp + ppi in the endoplasmic_reticulum. long-chain-CoA synthetase (16:2), encoded by NSV4U000284.m.14424 or NSV4U000397.m.14662 or NSV4U000397.m.14665 or NSV4U000607.m.15090 or NSV4U001001.m.15786 or NSV4U001514.m.16816 or NSV4U006958.m.24987 or NSV4U007031.m.25093 or NSV4U007208.m.25324 or NSV4U023533.m.42427 or evm.model.NODE_19954_length_56719_cov_39.322945.13 or evm.model.NODE_25114_length_134913_cov_26.304485.26 or evm.model.NODE_3885_length_7721_cov_39.424686.2 or evm.model.NODE_5035_length_104762_cov_45.917507.16 or evm.model.NODE_6224_length_2853_cov_22.218016.1 or evm.model.NODE_799_length_13273_cov_30.081217.6 or evm.model.NODE_992_length_13042_cov_28.418264.2.
- linolenoyl-CoA + glyc3p => coa + linolenoyl-glycerol-3-phosphate in the endoplasmic_reticulum. glycerol-3-phosphate: acyl-coa acyltransferase (18:2), encoded by NSV4U003861.m.20635 or evm.model.NODE_13329_length_8810_cov_35.548580.1 or evm.model.NODE_9573_length_63558_cov_31.496885.7 or evm.model.NODE_9573_length_63558_cov_31.496885.8.
- atp + coa + alpha-linolenate => amp + ppi + linolenoyl-CoA in the endoplasmic_reticulum. long-chain-CoA synthetase (16:2), encoded by NSV4U000284.m.14424 or NSV4U000397.m.14662 or NSV4U000397.m.14665 or NSV4U000607.m.15090 or NSV4U001001.m.15786 or NSV4U001514.m.16816 or NSV4U006958.m.24987 or NSV4U007031.m.25093 or NSV4U007208.m.25324 or NSV4U023533.m.42427 or evm.model.NODE_19954_length_56719_cov_39.322945.13 or evm.model.NODE_25114_length_134913_cov_26.304485.26 or evm.model.NODE_3885_length_7721_cov_39.424686.2 or evm.model.NODE_5035_length_104762_cov_45.917507.16 or evm.model.NODE_6224_length_2853_cov_22.218016.1 or evm.model.NODE_799_length_13273_cov_30.081217.6 or evm.model.NODE_992_length_13042_cov_28.418264.2.
- linolenoyl-CoA + glyc3p => coa + alpha-linolenoyl-glycerol-3-phosphate in the endoplasmic_reticulum. glycerol-3-phosphate: acyl-coa acyltransferase (18:3), encoded by NSV4U003861.m.20635 or evm.model.NODE_13329_length_8810_cov_35.548580.1 or evm.model.NODE_9573_length_63558_cov_31.496885.7 or evm.model.NODE_9573_length_63558_cov_31.496885.8.
- atp + coa + Di-homo-gamma-linolenate => amp + ppi + di-homo-gamma-linolenoyl-CoA in the endoplasmic_reticulum. long-chain-CoA synthetase (16:2), encoded by NSV4U000284.m.14424 or NSV4U000397.m.14662 or NSV4U000397.m.14665 or NSV4U000607.m.15090 or NSV4U001001.m.15786 or NSV4U001514.m.16816 or NSV4U006958.m.24987 or NSV4U007031.m.25093 or NSV4U007208.m.25324 or NSV4U023533.m.42427 or evm.model.NODE_19954_length_56719_cov_39.322945.13 or evm.model.NODE_25114_length_134913_cov_26.304485.26 or evm.model.NODE_3885_length_7721_cov_39.424686.2 or evm.model.NODE_5035_length_104762_cov_45.917507.16 or evm.model.NODE_6224_length_2853_cov_22.218016.1 or evm.model.NODE_799_length_13273_cov_30.081217.6 or evm.model.NODE_992_length_13042_cov_28.418264.2.
- di-homo-gamma-linolenoyl-CoA + glyc3p => coa + di-homo-gamma-linolenoyl-glycerol-3-phosphate in the endoplasmic_reticulum. glycerol-3-phosphate: acyl-coa acyltransferase (20:3), encoded by NSV4U003861.m.20635 or evm.model.NODE_13329_length_8810_cov_35.548580.1 or evm.model.NODE_9573_length_63558_cov_31.496885.7 or evm.model.NODE_9573_length_63558_cov_31.496885.8.
- atp + coa + ara => amp + ppi + arachidonoyl-CoA (204) in the endoplasmic_reticulum. long-chain-CoA synthetase (20:4) (EC 6.2.1.15), encoded by NSV4U000284.m.14424 or NSV4U000397.m.14662 or NSV4U000397.m.14665 or NSV4U000607.m.15090 or NSV4U001001.m.15786 or NSV4U001514.m.16816 or NSV4U006958.m.24987 or NSV4U007031.m.25093 or NSV4U007208.m.25324 or NSV4U023533.m.42427 or evm.model.NODE_19954_length_56719_cov_39.322945.13 or evm.model.NODE_25114_length_134913_cov_26.304485.26 or evm.model.NODE_3885_length_7721_cov_39.424686.2 or evm.model.NODE_5035_length_104762_cov_45.917507.16 or evm.model.NODE_6224_length_2853_cov_22.218016.1 or evm.model.NODE_799_length_13273_cov_30.081217.6 or evm.model.NODE_992_length_13042_cov_28.418264.2.
- arachidonoyl-CoA (204) + glyc3p => coa + arachidonoyl-glycerol-3-phosphate in the endoplasmic_reticulum. glycerol-3-phosphate: acyl-coa acyltransferase (20:4), encoded by NSV4U003861.m.20635 or evm.model.NODE_13329_length_8810_cov_35.548580.1 or evm.model.NODE_9573_length_63558_cov_31.496885.7 or evm.model.NODE_9573_length_63558_cov_31.496885.8.
- atp + coa + epa => amp + ppi + icosapentaenoyl-CoA in the endoplasmic_reticulum. long-chain-CoA synthetase (20:5), encoded by NSV4U000284.m.14424 or NSV4U000397.m.14662 or NSV4U000397.m.14665 or NSV4U000607.m.15090 or NSV4U001001.m.15786 or NSV4U001514.m.16816 or NSV4U006958.m.24987 or NSV4U007031.m.25093 or NSV4U007208.m.25324 or NSV4U023533.m.42427 or evm.model.NODE_19954_length_56719_cov_39.322945.13 or evm.model.NODE_25114_length_134913_cov_26.304485.26 or evm.model.NODE_3885_length_7721_cov_39.424686.2 or evm.model.NODE_5035_length_104762_cov_45.917507.16 or evm.model.NODE_6224_length_2853_cov_22.218016.1 or evm.model.NODE_799_length_13273_cov_30.081217.6 or evm.model.NODE_992_length_13042_cov_28.418264.2.
- icosapentaenoyl-CoA + glyc3p => coa + icosapentanoyl-glycerol-3-phosphate in the endoplasmic_reticulum. glycerol-3-phosphate: acyl-coa acyltransferase (20:5), encoded by NSV4U003861.m.20635 or evm.model.NODE_13329_length_8810_cov_35.548580.1 or evm.model.NODE_9573_length_63558_cov_31.496885.7 or evm.model.NODE_9573_length_63558_cov_31.496885.8.
- tetradecanoyl-CoA + glyc3p => coa + tetradecanoyl-glycerol-3-phosphate in the endoplasmic_reticulum. glycerol-3-phosphate: acyl-coa acyltransferase (14:0), encoded by NSV4U003861.m.20635 or evm.model.NODE_13329_length_8810_cov_35.548580.1 or evm.model.NODE_9573_length_63558_cov_31.496885.7 or evm.model.NODE_9573_length_63558_cov_31.496885.8.
- hexadecanoyl-CoA + glyc3p => coa + hexadecanoyl-glycerol-3-phosphate in the endoplasmic_reticulum. glycerol-3-phosphate: acyl-coa acyltransferase (16:0), encoded by NSV4U003861.m.20635 or evm.model.NODE_13329_length_8810_cov_35.548580.1 or evm.model.NODE_9573_length_63558_cov_31.496885.7 or evm.model.NODE_9573_length_63558_cov_31.496885.8.
- (9Z)-hexadecenoyl-CoA + glyc3p => coa + hexadecenoyl-glycerol-3-phosphate in the endoplasmic_reticulum. glycerol-3-phosphate: acyl-coa acyltransferase (16:1), encoded by NSV4U003861.m.20635 or evm.model.NODE_13329_length_8810_cov_35.548580.1 or evm.model.NODE_9573_length_63558_cov_31.496885.7 or evm.model.NODE_9573_length_63558_cov_31.496885.8.
- Hexadecadienoyl-CoA + glyc3p => coa + hexadecadienoyl-glycerol-3-phosphate in the endoplasmic_reticulum. glycerol-3-phosphate: acyl-coa acyltransferase (16:2), encoded by NSV4U003861.m.20635 or evm.model.NODE_13329_length_8810_cov_35.548580.1 or evm.model.NODE_9573_length_63558_cov_31.496885.7 or evm.model.NODE_9573_length_63558_cov_31.496885.8.
- ocdccoa + glyc3p => coa + octadecanoyl-glycerol-3-phosphate in the endoplasmic_reticulum. glycerol-3-phosphate: acyl-coa acyltransferase (18:0), encoded by NSV4U003861.m.20635 or evm.model.NODE_13329_length_8810_cov_35.548580.1 or evm.model.NODE_9573_length_63558_cov_31.496885.7 or evm.model.NODE_9573_length_63558_cov_31.496885.8.
- ocdcecoa + glyc3p => coa + octadecenoyl-glycerol-3-phosphate in the endoplasmic_reticulum. glycerol-3-phosphate: acyl-coa acyltransferase (18:1(11Z)), encoded by NSV4U003861.m.20635 or evm.model.NODE_13329_length_8810_cov_35.548580.1 or evm.model.NODE_9573_length_63558_cov_31.496885.7 or evm.model.NODE_9573_length_63558_cov_31.496885.8.
- ocdce9coa + glyc3p => coa + octadecenoyl-glycerol-3-phosphate in the endoplasmic_reticulum. glycerol-3-phosphate: acyl-coa acyltransferase (18:1(9Z)), encoded by NSV4U003861.m.20635 or evm.model.NODE_13329_length_8810_cov_35.548580.1 or evm.model.NODE_9573_length_63558_cov_31.496885.7 or evm.model.NODE_9573_length_63558_cov_31.496885.8.
- malcoa + pi + adp => atp + accoa + hco3 in the endoplasmic_reticulum. acyl-Coa-carboxylase, encoded by NSV4U000012.m.13791 or NSV4U000018.m.13798 or NSV4U000019.m.13807 or NSV4U019452.m.36368 or NSV4U022538.m.40352 or NSV4U022543.m.40362 or NSV4U022665.m.40577 or evm.model.NODE_17893_length_7265_cov_38.890984.1 or evm.model.NODE_17893_length_7265_cov_38.890984.2 or evm.model.NODE_18000_length_2907_cov_21.495012.1 or evm.model.NODE_8039_length_2034_cov_45.046215.2.
- accoa + malACP => coa + co2 + actACP in the endoplasmic_reticulum. beta-ketoacyl-[acp]-synthase, encoded by NSV4U011321.m.30190 or NSV4U021783.m.38966.
- 2 H+ + O2 + octadecenoate (18:1(9Z)) => 2 H2O + linoleate in the H. oleoyl-lipid-12-desaturase, no gene assigned.
- 2 H+ + O2 + linoleate => 2 H2O + linolenate in the H. linolenoyl-lipid-15-desaturase, no gene assigned.
- ATP + CoA + linolenate => AMP + H+ + Diphosphate + alpha-Linolenoyl-CoA in the H. linoleoyl-CoA synthase, encoded by NSV4U000284.m.14424 or NSV4U000284.m.14425 or NSV4U000397.m.14662 or NSV4U000397.m.14665 or NSV4U000607.m.15090 or NSV4U001001.m.15786 or NSV4U001514.m.16816 or NSV4U006958.m.24987 or NSV4U007031.m.25093 or NSV4U007208.m.25324 or NSV4U023533.m.42427 or evm.model.NODE_19954_length_56719_cov_39.322945.13 or evm.model.NODE_25114_length_134913_cov_26.304485.26 or evm.model.NODE_3885_length_7721_cov_39.424686.2 or evm.model.NODE_5035_length_104762_cov_45.917507.16 or evm.model.NODE_6224_length_2853_cov_22.218016.1 or evm.model.NODE_799_length_13273_cov_30.081217.6 or evm.model.NODE_992_length_13042_cov_28.418264.2.
- Malonyl-CoA + alpha-Linolenoyl-CoA => CO2 + CoA + 3-oxo-icosatrienoyl-CoA in the H. 3-oxo-icosatrienoyl-CoA-synthase, encoded by NSV4U001089.m.15961 or NSV4U001270.m.16336 or NSV4U002365.m.18260 or NSV4U003278.m.19744 or NSV4U003804.m.20550 or NSV4U006018.m.23777 or NSV4U006232.m.24037 or NSV4U007493.m.25688 or NSV4U019409.m.36342 or evm.model.NODE_11645_length_5245_cov_35.601143.2 or evm.model.NODE_663_length_3863_cov_31.181725.2 or evm.model.NODE_7140_length_356400_cov_29.455339.46 or evm.model.NODE_792_length_39871_cov_27.839382.3 or evm.model.NODE_8751_length_68855_cov_29.281389.17.
- H+ + NADPH + 3-oxo-icosatrienoyl-CoA => NADP+ + 3R-hydroxy-icosatrienoyl-CoA in the H. 3-oxoacyl-[acp]-reductase, encoded by NSV4U002495.m.18443 or NSV4U002495.m.18445 or NSV4U006165.m.23961 or NSV4U006398.m.24271 or evm.model.NODE_6670_length_140031_cov_35.263058.16.
- 3R-hydroxy-icosatrienoyl-CoA => H2O + icosatrienoyl-2-enoyl-CoA in the H. (3R)-3-hydroxyacyl-CoA-dehydratase, no gene assigned.
- H+ + NADH + icosatrienoyl-2-enoyl-CoA => NAD+ + (11Z,14Z,17Z)-icosa-11,14,17-trienoyl-CoA in the H. 3-oxoacyl-CoA-synthase, encoded by NSV4U011864.m.30679.
- H2O + (11Z,14Z,17Z)-icosa-11,14,17-trienoyl-CoA => CoA + H+ + (11Z,14Z,17Z)-icosatrienoate in the H. trienoyl-transferase, encoded by NSV4U001055.m.15901 or NSV4U001527.m.16843 or NSV4U001812.m.17309 or NSV4U001824.m.17333 or NSV4U003285.m.19758 or NSV4U003285.m.19759 or NSV4U007208.m.25320 or NSV4U014218.m.32767 or evm.model.NODE_5746_length_133249_cov_26.729649.25.
- 2 H+ + O2 + (11Z,14Z,17Z)-icosatrienoate => 2 H2O + icosatetraenoate in the H. icosatetraenoyl-lipid-8-desaturase, encoded by evm.model.NODE_1733_length_47506_cov_33.330063.12.
- 2 H+ + O2 + icosatetraenoate => 2 H2O + icosapentaenoate in the H. icosatetraenoyl-lipid-5-desaturase, no gene assigned.
- ATP + CoA + icosapentaenoate => AMP + H+ + Diphosphate + icosapentanoyl-CoA in the H. 1-acylglycerophosphocholine O-acyltransferase (205), encoded by NSV4U001055.m.15901 or NSV4U001527.m.16843 or NSV4U001812.m.17309 or NSV4U001824.m.17333 or NSV4U003285.m.19758 or NSV4U003285.m.19759 or NSV4U007208.m.25320 or NSV4U014218.m.32767 or evm.model.NODE_5746_length_133249_cov_26.729649.25.
- Glycerol 3-phosphate + icosapentanoyl-CoA => CoA + icosapentanoyl-glycerol-3-phosphate in the H. glycerol-3-phosphate: acyl-coa acyltransferase (20:5), encoded by NSV4U003861.m.20635 or evm.model.NODE_13329_length_8810_cov_35.548580.1 or evm.model.NODE_9573_length_63558_cov_31.496885.7 or evm.model.NODE_9573_length_63558_cov_31.496885.8.
- H2O + icosapentanoyl-CoA => CoA + H+ + icosapentaenoate in the H. icosapentanoyl-CoA hydrolase, encoded by NSV4U003258.m.19722.
- Glycerol 3-phosphate + (11Z,14Z,17Z)-icosa-11,14,17-trienoyl-CoA => CoA + di-homo-gamma-linolenoyl-glycerol-3-phosphate in the H. glycerol-3-phosphate: acyl-coa acyltransferase (20:3), encoded by NSV4U003861.m.20635 or evm.model.NODE_13329_length_8810_cov_35.548580.1 or evm.model.NODE_9573_length_63558_cov_31.496885.7 or evm.model.NODE_9573_length_63558_cov_31.496885.8.
- 2 H+ + O2 + linoleate => 2 H2O + gamma-linolenic acid in the H. linolenoyl-lipid-6-desaturase, no gene assigned.
- ATP + CoA + gamma-linolenic acid => AMP + H+ + Diphosphate + gamma-linolenoyl-CoA in the H. gamma-Linolenic acid:CoA ligase (AMP-forming), encoded by NSV4U004358.m.21367.
- Malonyl-CoA + gamma-linolenoyl-CoA => CO2 + CoA + 3-oxo-dihomo gamma linolenoyl-CoA in the H. 3-oxo-dihomo gamma-linolenoyl-CoA synthase, encoded by NSV4U001814.m.17312 or NSV4U002376.m.18276 or NSV4U002824.m.18976 or NSV4U003318.m.19793 or NSV4U004358.m.21367 or NSV4U006025.m.23789 or NSV4U008504.m.27029 or NSV4U015697.m.33979 or evm.model.NODE_1558_length_29921_cov_29.411249.3 or evm.model.NODE_21776_length_102605_cov_24.467833.24 or evm.model.NODE_4302_length_54665_cov_28.209127.16 or evm.model.NODE_5067_length_4919_cov_49.158772.1.
- H+ + NADPH + 3-oxo-dihomo gamma linolenoyl-CoA => NADP+ + 3R-hydroxy-dihomo gamma linolenoyl-CoA in the H. 3-oxo gamma-linolenoyl-CoA reductase, encoded by NSV4U002495.m.18443 or NSV4U002495.m.18445 or NSV4U006165.m.23961 or NSV4U006398.m.24271 or evm.model.NODE_6670_length_140031_cov_35.263058.16.
- 3R-hydroxy-dihomo gamma linolenoyl-CoA => H2O + (2E,8Z,11Z,14Z)-icosatetraenoyl-Coa in the H. (3R)-3-hydroxy-gamma-linolenoyl-CoA dehydratase, no gene assigned.
- H+ + NADH + (2E,8Z,11Z,14Z)-icosatetraenoyl-Coa => NAD+ + di-homo-gamma-linolenoyl-CoA in the H. (2E,8Z,11Z,14Z-icosatetraenoyl-CoA reductase), encoded by NSV4U011864.m.30679.
- H2O + di-homo-gamma-linolenoyl-CoA => CoA + H+ + dihomo gamma-linolenate in the H. 1-acylglycerophosphocholine O-acyltransferase, encoded by NSV4U001055.m.15901 or NSV4U001527.m.16843 or NSV4U001812.m.17309 or NSV4U001824.m.17333 or NSV4U003285.m.19758 or NSV4U003285.m.19759 or NSV4U007208.m.25320 or NSV4U014218.m.32767 or evm.model.NODE_5746_length_133249_cov_26.729649.25.
- 2 H+ + O2 + dihomo gamma-linolenate => 2 H2O + arachidonate in the H. acyl-lipid(183) desaturase, no gene assigned.
- ATP + CoA + arachidonate => AMP + H+ + Diphosphate + arachidonoyl-CoA in the H. 1-acylglycerophosphocholine O-acyltransferase (204), encoded by NSV4U001055.m.15901 or NSV4U001527.m.16843 or NSV4U001812.m.17309 or NSV4U001824.m.17333 or NSV4U003285.m.19758 or NSV4U003285.m.19759 or NSV4U007208.m.25320 or NSV4U014218.m.32767 or evm.model.NODE_5746_length_133249_cov_26.729649.25.
- Glycerol 3-phosphate + arachidonoyl-CoA => CoA + arachidonate-glycerol-3-phosphate in the H. glycerol-3-phosphate: acyl-coa acyltransferase (20:4), encoded by NSV4U003861.m.20635 or evm.model.NODE_13329_length_8810_cov_35.548580.1 or evm.model.NODE_9573_length_63558_cov_31.496885.7 or evm.model.NODE_9573_length_63558_cov_31.496885.8.
- H2O + arachidonoyl-CoA => CoA + H+ + arachidonate in the H. icosatetranoyl-CoA hydrolase, encoded by NSV4U003258.m.19722.
- Glycerol 3-phosphate + gamma-linolenoyl-CoA => CoA + alpha-linolenoyl-glycerol-3-phosphate in the H. glycerol-3-phosphate: acyl-coa acyltransferase (18:3), encoded by NSV4U003861.m.20635 or evm.model.NODE_13329_length_8810_cov_35.548580.1 or evm.model.NODE_9573_length_63558_cov_31.496885.7 or evm.model.NODE_9573_length_63558_cov_31.496885.8.
- H2O + gamma-linolenoyl-CoA => CoA + H+ + gamma-linolenic acid in the H. linolenoyl-CoA hydrolase, encoded by NSV4U003258.m.19722.
- Malonyl-[acyl-carrier protein] + Octanoyl-ACP (n-C8:0ACP) => 3-Oxodecanoyl-[acyl-carrier protein] + acyl carrier protein + CO2 in the H. 3-oxoacyl-[acyl-carrier-protein] synthase (n-C10:0), encoded by NSV4U011321.m.30190 or NSV4U021783.m.38966 or NSV4U000030.m.13827 or NSV4U000103.m.13995 or NSV4U000284.m.14422 or NSV4U000542.m.14951 or NSV4U004604.m.21727 or evm.model.NODE_11837_length_92417_cov_28.714565.1 or evm.model.NODE_2819_length_78318_cov_27.980183.14.
- Decanoyl-ACP (n-C10:0ACP) + Malonyl-[acyl-carrier protein] => 3-Oxododecanoyl-[acyl-carrier protein] + acyl carrier protein + CO2 in the H. 3-oxoacyl-[acyl-carrier-protein] synthase (n-C12:0), encoded by NSV4U011321.m.30190 or NSV4U021783.m.38966 or NSV4U000030.m.13827 or NSV4U000103.m.13995 or NSV4U000284.m.14422 or NSV4U000542.m.14951 or NSV4U004604.m.21727 or evm.model.NODE_11837_length_92417_cov_28.714565.1 or evm.model.NODE_2819_length_78318_cov_27.980183.14.
- Dodecanoyl-ACP (n-C12:0ACP) + Malonyl-[acyl-carrier protein] => 3-Oxotetradecanoyl-[acyl-carrier protein] + acyl carrier protein + CO2 in the H. 3-oxoacyl-[acyl-carrier-protein] synthase (n-C14:0), encoded by NSV4U011321.m.30190 or NSV4U021783.m.38966 or NSV4U000030.m.13827 or NSV4U000103.m.13995 or NSV4U000284.m.14422 or NSV4U000542.m.14951 or NSV4U004604.m.21727 or evm.model.NODE_11837_length_92417_cov_28.714565.1 or evm.model.NODE_2819_length_78318_cov_27.980183.14.
- Malonyl-[acyl-carrier protein] + Myristoyl-ACP (n-C14:0ACP) => 3-Oxohexadecanoyl-[acyl-carrier protein] + acyl carrier protein + CO2 in the H. 3-oxoacyl-[acyl-carrier-protein] synthase (n-C16:0), encoded by NSV4U011321.m.30190 or NSV4U021783.m.38966 or NSV4U000030.m.13827 or NSV4U000103.m.13995 or NSV4U000284.m.14422 or NSV4U000542.m.14951 or NSV4U004604.m.21727 or evm.model.NODE_11837_length_92417_cov_28.714565.1 or evm.model.NODE_2819_length_78318_cov_27.980183.14.
- Butyryl-ACP (n-C4:0ACP) + Malonyl-[acyl-carrier protein] => 3-Oxohexanoyl-[acyl-carrier protein] + acyl carrier protein + CO2 in the H. 3-oxoacyl-[acyl-carrier-protein] synthase (n-C6:0), encoded by NSV4U011321.m.30190 or NSV4U021783.m.38966 or NSV4U000030.m.13827 or NSV4U000103.m.13995 or NSV4U000284.m.14422 or NSV4U000542.m.14951 or NSV4U004604.m.21727 or evm.model.NODE_11837_length_92417_cov_28.714565.1 or evm.model.NODE_2819_length_78318_cov_27.980183.14.
- Hexanoyl-ACP (n-C6:0ACP) + Malonyl-[acyl-carrier protein] => 3-Oxooctanoyl-[acyl-carrier protein] + acyl carrier protein + CO2 in the H. 3-oxoacyl-[acyl-carrier-protein] synthase (n-C8:0), encoded by NSV4U011321.m.30190 or NSV4U021783.m.38966 or NSV4U000030.m.13827 or NSV4U000103.m.13995 or NSV4U000284.m.14422 or NSV4U000542.m.14951 or NSV4U004604.m.21727 or evm.model.NODE_11837_length_92417_cov_28.714565.1 or evm.model.NODE_2819_length_78318_cov_27.980183.14.
- H2O + b2coa <=> (S)-3-Hydroxybutanoyl-CoA in the H. (S)-3-Hydroxybutanoyl-CoA hydro-lyase, encoded by NSV4U011864.m.30679.
- NAD+ + (S)-3-Hydroxybutanoyl-CoA <=> H+ + NADH + Acetoacetyl-CoA in the H. 3-hydroxyacyl-CoA dehydrogenase (C4:0), encoded by NSV4U002422.m.18347.
- CoA + Acetoacetyl-CoA <=> 2 Acetyl-CoA in the H. Acetyl-CoA:acetyl-CoA C-acetyltransferase, encoded by evm.model.NODE_6174_length_37662_cov_30.976820.4 or NSV4U012047.m.30864.
- Acetyl-CoA + btcoa => CoA + 3ohcoa in the H. butanoyl-CoA:acetyl-CoA C-butanoyltransferase, encoded by evm.model.NODE_6174_length_37662_cov_30.976820.4 or NSV4U012047.m.30864.
- H+ + NADH + 3ohcoa <=> NAD+ + 3hhcoa in the H. 3-hydroxyacyl-CoA dehydrogenase (C6:0), encoded by evm.model.NODE_4790_length_3560_cov_26.018259.1 or NSV4U002422.m.18347.
- 3hhcoa <=> H2O + hx2coa in the H. enoyl-CoA hydratase (C6:0), encoded by NSV4U002422.m.18347.
- H+ + NADPH + hx2coa => NADP+ + hxcoa in the H. trans-2-enoyl-CoA reductase (NADPH) (C6:0), encoded by NSV4U011864.m.30679.
- Acetyl-CoA + hxcoa => CoA + 3oocoa in the H. Hexanoyl-CoA:acetyl-CoA C-acyltransferase, encoded by evm.model.NODE_6174_length_37662_cov_30.976820.4 or NSV4U012047.m.30864.
- H+ + NADH + 3oocoa <=> NAD+ + 3hocoa in the H. 3-hydroxyacyl-CoA dehydrogenase (C8:0), encoded by evm.model.NODE_4790_length_3560_cov_26.018259.1 or NSV4U002422.m.18347.
- 3hocoa <=> H2O + oc2coa in the H. enoyl-CoA hydratase (C8:0), encoded by NSV4U002422.m.18347.
- H+ + NADPH + oc2coa => NADP+ + occoa in the H. trans-2-enoyl-CoA reductase (NADPH) (C8:0), encoded by NSV4U011864.m.30679.
- Acetyl-CoA + occoa => CoA + 3odcoa in the H. Octanoyl-CoA:acetyl-CoA C-acyltransferase, encoded by evm.model.NODE_6174_length_37662_cov_30.976820.4 or NSV4U012047.m.30864.
- H+ + NADH + 3odcoa <=> NAD+ + 3hdcoa in the H. 3-hydroxyacyl-CoA dehydrogenase (C10:0), encoded by evm.model.NODE_4790_length_3560_cov_26.018259.1 or NSV4U002422.m.18347.
- 3hdcoa <=> H2O + dc2coa in the H. enoyl-CoA hydratase (C10:0), encoded by NSV4U002422.m.18347.
- H+ + NADPH + dc2coa => NADP+ + dcacoa in the H. trans-2-enoyl-CoA reductase (NADPH) (C10:0), encoded by NSV4U011864.m.30679.
- Acetyl-CoA + dcacoa => CoA + 3oddcoa in the H. Decanoyl-CoA:acetyl-CoA C-acyltransferase, encoded by evm.model.NODE_6174_length_37662_cov_30.976820.4 or NSV4U012047.m.30864.
- H+ + NADH + 3oddcoa <=> NAD+ + 3hddcoa in the H. 3-hydroxyacyl-CoA dehydrogenase (C12:0), encoded by evm.model.NODE_4790_length_3560_cov_26.018259.1 or NSV4U002422.m.18347.
- 3hddcoa <=> H2O + dd2coa in the H. enoyl-CoA hydratase (C12:0), encoded by NSV4U002422.m.18347.
- H+ + NADPH + dd2coa => NADP+ + ddcacoa in the H. trans-2-enoyl-CoA reductase (NADPH) (C12:0), encoded by NSV4U011864.m.30679.
- Acetyl-CoA + ddcacoa => CoA + 3otdcoa in the H. Lauroyl-CoA:acetyl-CoA C-acyltransferase, encoded by evm.model.NODE_6174_length_37662_cov_30.976820.4 or NSV4U012047.m.30864.
- H+ + NADH + 3otdcoa <=> NAD+ + 3htdcoa in the H. 3-hydroxyacyl-CoA dehydrogenase (C14:0), encoded by evm.model.NODE_4790_length_3560_cov_26.018259.1 or NSV4U002422.m.18347.
- 3htdcoa <=> H2O + td2coa in the H. enoyl-CoA hydratase (C14:0), encoded by NSV4U002422.m.18347.
- H+ + NADPH + td2coa => NADP+ + tdcoa in the H. trans-2-enoyl-CoA reductase (NADPH) (C14:0), encoded by NSV4U011864.m.30679.
- Acetyl-CoA + tdcoa => CoA + 3ohdcoa in the H. myristoyl-CoA:acetylCoA C-myristoyltransferase, encoded by evm.model.NODE_6174_length_37662_cov_30.976820.4 or NSV4U012047.m.30864.
- H+ + NADH + 3ohdcoa <=> NAD+ + 3hhdcoa in the H. 3-hydroxyacyl-CoA dehydrogenase (C16:0), encoded by evm.model.NODE_4790_length_3560_cov_26.018259.1 or NSV4U002422.m.18347.
- 3hhdcoa <=> H2O + hdd2coa in the H. enoyl-CoA hydratase (C16:0), encoded by NSV4U002422.m.18347.
- H+ + NADPH + hdd2coa => NADP+ + hexadecanoyl-CoA in the H. trans-2-enoyl-CoA reductase (NADPH) (C16:0), encoded by NSV4U011864.m.30679.
- Acetyl-CoA + hexadecanoyl-CoA => CoA + 3-Oxooctadecanoyl-CoA in the H. acetyl-CoA C-acyltransferase (C18:0), encoded by evm.model.NODE_6174_length_37662_cov_30.976820.4 or NSV4U012047.m.30864.
- H+ + NADH + 3-Oxooctadecanoyl-CoA <=> NAD+ + 3-Hydroxyoctadecanoyl-CoA in the H. 3-hydroxyoctadecanoyl-CoA dehydrogenase (C18:0), encoded by evm.model.NODE_4790_length_3560_cov_26.018259.1 or NSV4U002422.m.18347.
- 3-Hydroxyoctadecanoyl-CoA <=> H2O + (2E)-Octadecenoyl-CoA in the H. (S)-Hydroxyoctadecanoyl-CoA hydro-lyase, encoded by NSV4U002422.m.18347.
- H+ + NADPH + (2E)-Octadecenoyl-CoA => NADP+ + Stearoyl-CoA in the H. trans-2-enoyl-CoA reductase (NADPH) (C18:0), encoded by NSV4U011864.m.30679.
- Glycerol 3-phosphate + Stearoyl-CoA => octadecanoyl-glycerol-3-phosphate + CoA in the H. glycerol-3-phosphate: acyl-coa acyltransferase (18:0), encoded by NSV4U003861.m.20635 or evm.model.NODE_13329_length_8810_cov_35.548580.1 or evm.model.NODE_9573_length_63558_cov_31.496885.7 or evm.model.NODE_9573_length_63558_cov_31.496885.8.
- Glycerol 3-phosphate + tdcoa => CoA + tetradecanoyl-glycerol-3-phosphate in the H. glycerol-3-phosphate: acyl-coa acyltransferase (14:0), encoded by NSV4U003861.m.20635 or evm.model.NODE_13329_length_8810_cov_35.548580.1 or evm.model.NODE_9573_length_63558_cov_31.496885.7 or evm.model.NODE_9573_length_63558_cov_31.496885.8.
- H2O + tdcoa => CoA + H+ + tetradecanoate (n-C14:0) in the H. tetradecanoyl-CoA hydrolase (EC 3.1.2.2), encoded by NSV4U003258.m.19722.
- H+ + NADH + b2coa => NAD+ + btcoa in the H. trans-2-enoyl-CoA reductase (NADPH) (C4:0), encoded by evm.model.NODE_4790_length_3560_cov_26.018259.1 or NSV4U002422.m.18347.
- Oxidized ferredoxin + Myristoyl-ACP (n-C14:0ACP) + 4 NADPH + O2 => Reduced ferredoxin + 2 H2O + 4 NADP+ + tetradecenoyl-acp in the H. myristoyl-[acyl-carrier-protein] desaturase (C14:1), encoded by evm.model.NODE_7282_length_48863_cov_35.137630.12.
- H2O + tetradecenoyl-acp => acyl carrier protein + H+ + tetradecenoate in the H. fatty-acyl-ACP hydrolase (C14:1) (EC 3.1.2.14), encoded by NSV4U005393.m.22929 or NSV4U005701.m.23371 or NSV4U005701.m.23372 or NSV4U014048.m.32578 or evm.model.NODE_13931_length_76375_cov_32.742809.7.
- ATP + CoA + tetradecenoate => AMP + H+ + Diphosphate + tetradecenoyl-CoA in the H. tetradecenoate:CoA ligase, encoded by NSV4U000284.m.14424 or NSV4U000397.m.14662 or NSV4U000397.m.14665 or NSV4U000607.m.15090 or NSV4U001001.m.15786 or NSV4U001514.m.16816 or NSV4U006958.m.24987 or NSV4U007031.m.25093 or NSV4U007208.m.25324 or NSV4U023533.m.42427 or evm.model.NODE_19954_length_56719_cov_39.322945.13 or evm.model.NODE_25114_length_134913_cov_26.304485.26 or evm.model.NODE_3885_length_7721_cov_39.424686.2 or evm.model.NODE_5035_length_104762_cov_45.917507.16 or evm.model.NODE_6224_length_2853_cov_22.218016.1 or evm.model.NODE_799_length_13273_cov_30.081217.6 or evm.model.NODE_992_length_13042_cov_28.418264.2.
- H2O + tetradecenoyl-CoA => CoA + H+ + tetradecenoate in the H. tetradecenoyl-CoA hydrolase, encoded by NSV4U003258.m.19722.
- ATP + CoA + octadecenoate (18:1(9Z)) => AMP + H+ + Diphosphate + (9Z)-octadecenoyl-coa in the H. long-chain acyl-CoA synthetase (18:1(9Z)), encoded by NSV4U000284.m.14424.
- Glycerol 3-phosphate + (9Z)-octadecenoyl-coa => octadecenoyl-glycerol-3-phosphate + CoA in the H. glycerol-3-phosphate: acyl-coa acyltransferase (18:1(9Z)), encoded by NSV4U003861.m.20635 or evm.model.NODE_13329_length_8810_cov_35.548580.1 or evm.model.NODE_9573_length_63558_cov_31.496885.7 or evm.model.NODE_9573_length_63558_cov_31.496885.8.
- ATP + CoA + Hexadecenoate (16:1(9Z)) => AMP + 3 H+ + Diphosphate + (9Z)-hexadecenoyl-CoA in the H. long-chain-CoA synthetase (161(9Z)), encoded by NSV4U000284.m.14424 or NSV4U000284.m.14425 or NSV4U000397.m.14662 or NSV4U000397.m.14665 or NSV4U000607.m.15090 or NSV4U001001.m.15786 or NSV4U001514.m.16816 or NSV4U006958.m.24987 or NSV4U007031.m.25093 or NSV4U007208.m.25324 or NSV4U023533.m.42427 or evm.model.NODE_19954_length_56719_cov_39.322945.13 or evm.model.NODE_25114_length_134913_cov_26.304485.26 or evm.model.NODE_3885_length_7721_cov_39.424686.2 or evm.model.NODE_5035_length_104762_cov_45.917507.16 or evm.model.NODE_6224_length_2853_cov_22.218016.1 or evm.model.NODE_799_length_13273_cov_30.081217.6 or evm.model.NODE_992_length_13042_cov_28.418264.2.
- Glycerol 3-phosphate + 2 H+ + (9Z)-hexadecenoyl-CoA => CoA + hexadecenoyl-glycerol-3-phosphate in the H. glycerol-3-phosphate: acyl-coa acyltransferase (16:1), encoded by NSV4U003861.m.20635 or evm.model.NODE_13329_length_8810_cov_35.548580.1 or evm.model.NODE_9573_length_63558_cov_31.496885.7 or evm.model.NODE_9573_length_63558_cov_31.496885.8.
- H+ + H2O + (9Z)-hexadecenoyl-CoA => CoA + Hexadecenoate (16:1(9Z)) in the H. hexadecenoyl-CoA hydrolase, encoded by NSV4U003258.m.19722.
- Oxidized ferredoxin + Hexadecenoate (16:1(9Z)) + 4 NADPH + O2 => Reduced ferredoxin + 2 H2O + 4 NADP+ + hexadecadienoate in the H. omega-6 desaturase, no gene assigned.
- ATP + CoA + hexadecadienoate => AMP + H+ + Diphosphate + Hexadecadienoyl-CoA in the H. long-chain-CoA synthetase (16:2), encoded by NSV4U000284.m.14424 or NSV4U000397.m.14662 or NSV4U000397.m.14665 or NSV4U000607.m.15090 or NSV4U001001.m.15786 or NSV4U001514.m.16816 or NSV4U006958.m.24987 or NSV4U007031.m.25093 or NSV4U007208.m.25324 or NSV4U023533.m.42427 or evm.model.NODE_19954_length_56719_cov_39.322945.13 or evm.model.NODE_25114_length_134913_cov_26.304485.26 or evm.model.NODE_3885_length_7721_cov_39.424686.2 or evm.model.NODE_5035_length_104762_cov_45.917507.16 or evm.model.NODE_6224_length_2853_cov_22.218016.1 or evm.model.NODE_799_length_13273_cov_30.081217.6 or evm.model.NODE_992_length_13042_cov_28.418264.2.
- Glycerol 3-phosphate + Hexadecadienoyl-CoA => CoA + hexadecadienoyl-glycerol-3-phosphate in the H. glycerol-3-phosphate: acyl-coa acyltransferase (16:2), encoded by NSV4U003861.m.20635 or evm.model.NODE_13329_length_8810_cov_35.548580.1 or evm.model.NODE_9573_length_63558_cov_31.496885.7 or evm.model.NODE_9573_length_63558_cov_31.496885.8.
- H2O + Hexadecadienoyl-CoA => CoA + H+ + hexadecadienoate in the H. hexadecadicenoyl-CoA hydrolase, encoded by NSV4U003258.m.19722.
- Glycerol 3-phosphate + (11Z)-octadecenoyl-coa => octadecenoyl-glycerol-3-phosphate + CoA in the H. glycerol-3-phosphate: acyl-coa acyltransferase (18:1(11Z)), encoded by NSV4U003861.m.20635 or evm.model.NODE_13329_length_8810_cov_35.548580.1 or evm.model.NODE_9573_length_63558_cov_31.496885.7 or evm.model.NODE_9573_length_63558_cov_31.496885.8.
- Glycerol 3-phosphate + linoleic coenzyme A => CoA + linolenoyl-glycerol-3-phosphate in the H. glycerol-3-phosphate: acyl-coa acyltransferase (18:2), encoded by NSV4U003861.m.20635 or evm.model.NODE_13329_length_8810_cov_35.548580.1 or evm.model.NODE_9573_length_63558_cov_31.496885.7 or evm.model.NODE_9573_length_63558_cov_31.496885.8.
- ATP + CoA + octadecenoate (18:1(11Z)) => AMP + H+ + Diphosphate + (11Z)-octadecenoyl-coa in the H. long-chain acyl-CoA synthetase (18:1(11Z)), encoded by NSV4U000284.m.14424.
- H2O + (11Z)-octadecenoyl-coa => CoA + H+ + octadecenoate (18:1(11Z)) in the H. octadecenoyl(11Z)-CoA hydrolase, encoded by NSV4U003258.m.19722.
- ATP + CoA + linoleic acid (all cis C18:2) n-6 => AMP + H+ + Diphosphate + linoleic coenzyme A in the H. Linoleic acid:CoA ligase (AMP-forming), encoded by NSV4U000284.m.14424.
- H2O + linoleic coenzyme A => CoA + H+ + linoleic acid (all cis C18:2) n-6 in the H. linoleoyl-CoA hydrolase, encoded by NSV4U003258.m.19722.

Subsystem: Fatty Acid Metabolism